Linoleate metabolism in Homo sapiens
Subsystem of blankName (QuantitativeBiology/ai-hackathon-humangem), a genome-scale metabolic model of Homo sapiens. It holds 35 reactions and 63 genes.

reaction | equation | compartment | EC | gene rule | PMID
linoleate:oxygen 9-oxidoreductase | linoleate + O2 -> 9(S)-HPODE | cytosol | - | - | -
MAR02438 | 9(S)-HPODE + H+ + NADPH <-> 9-hydroxyoctadecadienoate + H2O + NADP+ | cytosol | 1.14.99.1 | PTGS2 or PTGS1 | -
linoleate:oxygen 11S-oxidoreductase | linoleate + O2 -> 11-HpODE | cytosol | 1.13.11.45 | - | 11686005
Linoleate:oxygen 13-oxidoreductase | linoleate + O2 -> 13(S)-HPODE | cytosol | 1.13.11.12, 1.13.11.33 | ALOX15 or ALOX15B | -
MAR02441 | 13(S)-HPODE + H+ + NADPH -> 13(S)-HODE + H2O + NADP+ | cytosol | 1.11.1.9 | GPX7 or PRDX6 or GPX8 or GPX4 or GPX2 or GPX6 or GPX3 or GPX5 or GPX1 | -
MAR02442 | 13(S)-HPODE + H2O <-> 4-hydroperoxy-2-nonenal + nonanoic acid | cytosol | - | - | 11408659, 11686005
MAR02453 | 4-hydroperoxy-2-nonenal <-> 4-oxo-2-nonenal + H2O | cytosol | - | - | 11408659, 11686005
MAR02451 | 1-hydroperoxy-8-carboxyoctyl-3,4-epoxynon-(2E)-enyl-ether <-> 4-oxo-2-nonenal + azelaic acid + 3 H+ | cytosol | - | - | 11686005, 11408659
MAR02452 | 1-hydroperoxy-8-carboxyoctyl-3,4-epoxynon-(2E)-enyl-ether <-> 3,4-epoxynonanal + azelaic acid + H+ | cytosol | - | - | 11686005, 11408659
MAR02454 | 3,4-epoxynonanal <-> 4-hydroxy-2-nonenal | cytosol | - | - | 11686005, 11408659
MAR02443 | 13(S)-HPODE + ferricytochrome C + H+ <-> 13-oxy-radical-octadecadienoate + ferrocytochrome C + H2O | cytosol | - | - | -
MAR02444 | 13-oxo-(9Z,11E)-tridecadienoate + pentyl radical <-> 13-oxy-radical-octadecadienoate | cytosol | - | - | 11742529
MAR02445 | 12,13-epoxylinoleic acid-radical <-> 13-oxy-radical-octadecadienoate | cytosol | - | - | 11742529
MAR02447 | 12,13-epoxy-9-alkoxy-(10E)-octadecenoate + ferricytochrome C + H2O <-> 12,13-epoxy-9-hydroperoxy-(10E)-octadecenoate + ferrocytochrome C + H+ | cytosol | - | - | -
MAR02446 | 12,13-epoxy-9-hydroperoxy-(10E)-octadecenoate + monodehydroascorbate <-> 12,13-epoxylinoleic acid-radical + ascorbate + O2 | cytosol | - | - | 11742529
MAR02455 | H+ + linoleate + NADPH + O2 -> 9(10)-EpOME + H2O + NADP+ | cytosol | 1.14.14.1 | CYP3A43 or CYP2D6 or CYP3A5 or CYP2C18 or CYP2E1 or CYP2J2 or CYP19A1 or CYP1B1 or CYP2C9 or CYP2C8 or CYP1A1 or CYP1A2 or CYP4B1 or CYP2U1 or CYP3A4 or CYP3A7 or CYP2C19 or CYP2S1 or CYP4F11 or CYP4Z1 or CYP4F12 or CYP4X1 or CYP4F8 or CYP2B6 or CYP2F1 or CYP2A13 or CYP2A7 or CYP2A6 | -
9(10)-EpOME hydrolase | 9(10)-EpOME + H2O <-> 9,10-hydroxyoctadec-12(Z)-enoate | cytosol | 3.3.2.9, 3.3.2.10 | EPHX2 or EPHX1 | 10933884
MAR02461 | 9,10-hydroxyoctadec-12(Z)-enoate + UDP-glucuronate <-> 9-hydroxy-10-O-D-glucuronoside-(12Z)-octadecenoate + H+ + UDP | cytosol | 2.4.1.17 | UGT2B10 or UGT2A3 or UGT2B28 or UGT3A1 or UGT2B4 or UGT1A6 or UGT3A2 or UGT2B7 or UGT2A1 or UGT2B15 or UGT2B17 or UGT2B11 or UGT1A5 or UGT1A9 or UGT1A1 or UGT1A8 or UGT1A10 or UGT1A3 or UGT1A7 or UGT1A4 | 10933884
MAR02463 | 10-hydroxy-octadec-(12Z)-enoate-9-beta-D-glucuronide + H+ + UDP <-> 9,10-hydroxyoctadec-12(Z)-enoate + UDP-glucuronate | cytosol | 2.4.1.17 | UGT2B10 or UGT2A3 or UGT2B28 or UGT3A1 or UGT2B4 or UGT1A6 or UGT3A2 or UGT2B7 or UGT2A1 or UGT2B15 or UGT2B17 or UGT2B11 or UGT1A5 or UGT1A9 or UGT1A1 or UGT1A8 or UGT1A10 or UGT1A3 or UGT1A7 or UGT1A4 | 10933884
MAR02467 | 12,13-hydroxyoctadec-9(z)-enoate + UDP-glucuronate <-> 12-hydroxy-13-O-D-glucuronoside-octadec-(9Z)-enoate + H+ + UDP | cytosol | 2.4.1.17 | UGT2B10 or UGT2A3 or UGT2B28 or UGT3A1 or UGT2B4 or UGT1A6 or UGT3A2 or UGT2B7 or UGT2A1 or UGT2B15 or UGT2B17 or UGT2B11 or UGT1A5 or UGT1A9 or UGT1A1 or UGT1A8 or UGT1A10 or UGT1A3 or UGT1A7 or UGT1A4 | 10933884
MAR02469 | 12,13-hydroxyoctadec-9(z)-enoate + UDP-glucuronate <-> 12-O-D-glucuronoside-13-hydroxyoctadec-(9Z)-enoate + H+ + UDP | cytosol | 2.4.1.17 | UGT2B10 or UGT2A3 or UGT2B28 or UGT3A1 or UGT2B4 or UGT1A6 or UGT3A2 or UGT2B7 or UGT2A1 or UGT2B15 or UGT2B17 or UGT2B11 or UGT1A5 or UGT1A9 or UGT1A1 or UGT1A8 or UGT1A10 or UGT1A3 or UGT1A7 or UGT1A4 | 10933884
MAR02456 | H+ + linoleate + NADPH + O2 -> 9(10)-EpOME + H2O + NADP+ | endoplasmic reticulum | 1.14.14.1 | CYP3A43 or CYP2D6 or CYP3A5 or CYP2C18 or CYP2E1 or CYP2J2 or CYP19A1 or CYP1B1 or CYP2C9 or CYP2C8 or CYP1A1 or CYP1A2 or CYP4B1 or CYP2U1 or CYP3A4 or CYP3A7 or CYP2C19 or CYP2S1 or CYP4F11 or CYP4Z1 or CYP4F12 or CYP4X1 or CYP4F8 or CYP2B6 or CYP2F1 or CYP2A13 or CYP2A7 or CYP2A6 | -
9(10)-EpOME hydrolase | 9(10)-EpOME + H2O <-> 9,10-hydroxyoctadec-12(Z)-enoate | endoplasmic reticulum | 3.3.2.9, 3.3.2.10 | EPHX2 or EPHX1 | 10933884
MAR02462 | 9,10-hydroxyoctadec-12(Z)-enoate + UDP-glucuronate -> 9-hydroxy-10-O-D-glucuronoside-(12Z)-octadecenoate + H+ + UDP | endoplasmic reticulum | 2.4.1.17 | UGT2B10 or UGT2A3 or UGT2B28 or UGT3A1 or UGT2B4 or UGT1A6 or UGT3A2 or UGT2B7 or UGT2A1 or UGT2B15 or UGT2B17 or UGT2B11 or UGT1A5 or UGT1A9 or UGT1A1 or UGT1A8 or UGT1A10 or UGT1A3 or UGT1A7 or UGT1A4 | 10933884
MAR02464 | 9,10-hydroxyoctadec-12(Z)-enoate + UDP-glucuronate -> 10-hydroxy-octadec-(12Z)-enoate-9-beta-D-glucuronide + H+ + UDP | endoplasmic reticulum | 2.4.1.17 | UGT2B10 or UGT2A3 or UGT2B28 or UGT3A1 or UGT2B4 or UGT1A6 or UGT3A2 or UGT2B7 or UGT2A1 or UGT2B15 or UGT2B17 or UGT2B11 or UGT1A5 or UGT1A9 or UGT1A1 or UGT1A8 or UGT1A10 or UGT1A3 or UGT1A7 or UGT1A4 | 10933884
MAR02457 | H+ + linoleate + NADPH + O2 -> 12(13)-EpOME + H2O + NADP+ | cytosol | 1.14.14.1 | CYP3A43 or CYP2D6 or CYP3A5 or CYP2C18 or CYP2E1 or CYP2J2 or CYP19A1 or CYP1B1 or CYP2C9 or CYP2C8 or CYP1A1 or CYP1A2 or CYP4B1 or CYP2U1 or CYP3A4 or CYP3A7 or CYP2C19 or CYP2S1 or CYP4F11 or CYP4Z1 or CYP4F12 or CYP4X1 or CYP4F8 or CYP2B6 or CYP2F1 or CYP2A13 or CYP2A7 or CYP2A6 | -
MAR02465 | 12(13)-EpOME + H2O <-> 12,13-hydroxyoctadec-9(z)-enoate | cytosol | 3.3.2.9, 3.3.2.10 | EPHX2 or EPHX1 | 10933884
MAR02458 | H+ + linoleate + NADPH + O2 -> 12(13)-EpOME + H2O + NADP+ | endoplasmic reticulum | 1.14.14.1 | CYP3A43 or CYP2D6 or CYP3A5 or CYP2C18 or CYP2E1 or CYP2J2 or CYP19A1 or CYP1B1 or CYP2C9 or CYP2C8 or CYP1A1 or CYP1A2 or CYP4B1 or CYP2U1 or CYP3A4 or CYP3A7 or CYP2C19 or CYP2S1 or CYP4F11 or CYP4Z1 or CYP4F12 or CYP4X1 or CYP4F8 or CYP2B6 or CYP2F1 or CYP2A13 or CYP2A7 or CYP2A6 | -
MAR02466 | 12(13)-EpOME + H2O <-> 12,13-hydroxyoctadec-9(z)-enoate | endoplasmic reticulum | 3.3.2.9, 3.3.2.10 | EPHX2 or EPHX1 | 10933884
MAR02468 | 12,13-hydroxyoctadec-9(z)-enoate + UDP-glucuronate -> 12-hydroxy-13-O-D-glucuronoside-octadec-(9Z)-enoate + H+ + UDP | endoplasmic reticulum | 2.4.1.17 | UGT2B10 or UGT2A3 or UGT2B28 or UGT3A1 or UGT2B4 or UGT1A6 or UGT3A2 or UGT2B7 or UGT2A1 or UGT2B15 or UGT2B17 or UGT2B11 or UGT1A5 or UGT1A9 or UGT1A1 or UGT1A8 or UGT1A10 or UGT1A3 or UGT1A7 or UGT1A4 | 10933884
MAR02470 | 12,13-hydroxyoctadec-9(z)-enoate + UDP-glucuronate -> 12-O-D-glucuronoside-13-hydroxyoctadec-(9Z)-enoate + H+ + UDP | endoplasmic reticulum | 2.4.1.17 | UGT2B10 or UGT2A3 or UGT2B28 or UGT3A1 or UGT2B4 or UGT1A6 or UGT3A2 or UGT2B7 or UGT2A1 or UGT2B15 or UGT2B17 or UGT2B11 or UGT1A5 or UGT1A9 or UGT1A1 or UGT1A8 or UGT1A10 or UGT1A3 or UGT1A7 or UGT1A4 | 10933884
MAR02448 | 12,13-epoxy-9-alkoxy-(10E)-octadecenoate + H+ <-> octanoate radical + trans-4,5-epoxy-(2E)-decenal | cytosol | - | - | 11742529
MAR02449 | 12,13-epoxy-9-alkoxy-(10E)-octadecenoate + H2O -> 9,10-12,13-diepoxy-octadecanoate + hydroxide | cytosol | - | - | 11686005, 11408659
MAR02450 | 9,10-12,13-diepoxy-octadecanoate + O2 -> 1-hydroperoxy-8-carboxyoctyl-3,4-epoxynon-(2E)-enyl-ether | cytosol | - | - | 11686005, 11408659
MAR03830 | 9,10-12,13-diepoxy-octadecanoate -> 12,13-epoxy-9-alkoxy-(10E)-octadecenoate + H+ | cytosol | 4.2.1.17 | - | 11408659, 11686005